Path2Models BMID000000140941: Reactions with no subsystem (part 2 of 5)
Organism: Clostridium tetani (strain Massachusetts / E88)
603 reactions and 396 genes.

- H2O + adenosine ⇌ adenine + aldehydo-D-ribose in the intracellular. MNXR20082_i (EC 3.2.2.7), no gene assigned.
- H(+) + ADP + D-ribose 5-phosphate ⇌ aldehydo-D-ribose + ATP in the intracellular. MNXR62118_i (EC 2.7.1.15), encoded by MetaCyc_GJAM_829_MONOMER or MetaCyc_GJAM_2161_MONOMER.
- H2O + uridine ⇌ uracil + aldehydo-D-ribose in the intracellular. MNXR6175_i (EC 3.2.2.3), encoded by MetaCyc_GJAM_520_MONOMER.
- H(+) + ribose-1-arsenate + dihydrolipoate ⇌ lipoate + aldehydo-D-ribose + arsenite(1-) in the intracellular. MNXR22786_i, encoded by MetaCyc_GJAM_1083_MONOMER.
- H2O + xanthosine ⇌ aldehydo-D-ribose + 9H-xanthine in the intracellular. MNXR24171_i (EC 3.2.2.1), encoded by MetaCyc_GJAM_520_MONOMER.
- H2O + purine ribonucleoside ⇌ aldehydo-D-ribose + purine nucleobase in the intracellular. MNXR37246_i (EC 3.2.2.1), encoded by MetaCyc_GJAM_520_MONOMER.
- beta-D-ribose ⇌ aldehydo-D-ribose in the intracellular. MNXR24255_i, no gene assigned.
- H2O + cytidine ⇌ aldehydo-D-ribose + cytosine in the intracellular. MNXR5507_i (EC 3.2.2.-), no gene assigned.
- a purine 2'-deoxyribonucleoside: + phosphate ⇌ purine nucleobase + 2-deoxy-alpha-D-ribose 1-phosphate(2-) in the intracellular. RXN-14029, encoded by MetaCyc_GJAM_1277_MONOMER or MetaCyc_GJAM_1412_MONOMER or MetaCyc_GJAM_2085_MONOMER.
- purine ribonucleoside + phosphate ⇌ alpha-D-ribose 1-phosphate(2-) + purine nucleobase in the intracellular. MNXR37237_i (EC 2.4.2.1), encoded by MetaCyc_GJAM_1277_MONOMER or MetaCyc_GJAM_1412_MONOMER or MetaCyc_GJAM_2085_MONOMER.
- purine ribonucleoside + arsenate(2-) ⇌ ribose-1-arsenate + purine nucleobase in the intracellular. MNXR37677_i (EC 2.4.2.1), encoded by MetaCyc_GJAM_1277_MONOMER or MetaCyc_GJAM_1412_MONOMER or MetaCyc_GJAM_2085_MONOMER.
- H(+) + pyrimidine nucleoside + phosphate ⇌ alpha-D-ribose 1-phosphate(2-) + pyrimidine nucleobase in the intracellular. MNXR62083_i (EC 2.4.2.2), encoded by MetaCyc_GJAM_1829_MONOMER.
- H2O + arsenite(1-) + an oxidized glutaredoxin ⇌ a reduced glutaredoxin + arsenate(2-) in the intracellular. MNXR24028_i (EC 1.20.4.1), encoded by MetaCyc_GJAM_1083_MONOMER.
- H(+) + an apo glycine-cleavage complex H protein + lipoate + ATP ⇌ diphosphate(3-) + AMP + a [glycine-cleavage complex H protein] N6-lipoyl-L-lysine in the intracellular. MNXR24114_i (EC 2.7.7.63), encoded by MetaCyc_GJAM_1877_MONOMER.
- glycine + a [glycine-cleavage complex H protein] N6-lipoyl-L-lysine ⇌ a [glycine-cleavage complex H protein] N6-aminomethyldihydrolipoyl-L-lysine + CO(2) in the intracellular. MNXR20389_i (EC 1.4.4.2), no gene assigned.
- a [glycine-cleavage complex H protein] N6-aminomethyldihydrolipoyl-L-lysine + (6S)-5,6,7,8-tetrahydrofolate ⇌ a [glycine-cleavage complex H protein] N6-dihydrolipoyl-L-lysine + NH4(+) + (6R)-5,10-methylenetetrahydrofolate in the intracellular. MNXR20390_i (EC 2.1.2.10), no gene assigned.
- H(+) + NADH(2-) + a [glycine-cleavage complex H protein] N6-lipoyl-L-lysine ⇌ a [glycine-cleavage complex H protein] N6-dihydrolipoyl-L-lysine + NAD(+) in the intracellular. MNXR23378_i (EC 1.8.1.4), no gene assigned.
- H(+) + NADH(2-) + a [lipoyl-carrier protein] N6-lipoyl-L-lysine ⇌ a [lipoyl-carrier protein] N6-dihydrolipoyl-L-lysine + NAD(+) in the intracellular. MNXR61473_i (EC 1.8.1.4), encoded by MetaCyc_GJAM_1878_MONOMER.
- H(+) + NADH(2-) + an oxidized electron acceptor ⇌ AH2 + NAD(+) in the intracellular. NADH:acceptor oxidoreductase (EC 1.6.99.3, 1.6.99.5), encoded by MetaCyc_GJAM_1080_MONOMER.
- 2 H2O + a palmitoleoyl-[acp] + an oxidized electron acceptor ⇌ AH2 + dioxygen + a palmitoyl-[acp] in the intracellular. MNXR63514_i (EC 1.14.99.-), no gene assigned.
- a palmitoyl-[acp] + a malonyl-[acp] ⇌ a 3-oxo-stearoyl-[acp] + CO(2) + holo-[acyl-carrier protein] in the intracellular. RXN3O-1803, encoded by MetaCyc_GJAM_83_MONOMER or MetaCyc_GJAM_87_MONOMER or MetaCyc_GJAM_784_MONOMER.
- H(+) + a palmitoyl-[acp] + malonyl-CoA ⇌ a 3-oxo-stearoyl-[acp] + CoA + CO(2) in the intracellular. MNXR63788_i (EC 2.3.1.41), encoded by MetaCyc_GJAM_83_MONOMER or MetaCyc_GJAM_87_MONOMER or MetaCyc_GJAM_784_MONOMER.
- H(+) + a 3-oxo-stearoyl-[acp] + NADPH ⇌ a (R)-3-hydroxystearoyl-[acp] + NADP(+) in the intracellular. MNXR23932_i (EC 1.1.1.100), encoded by MetaCyc_GJAM_86_MONOMER or MetaCyc_GJAM_723_MONOMER.
- a trans-octadec-2-enoyl-[acp] + H2O ⇌ a (R)-3-hydroxystearoyl-[acp] in the intracellular. MNXR23933_i (EC 4.2.1.59), no gene assigned.
- H(+) + NADPH + 3-oxo-eicosatrienoyl-CoA ⇌ NADP(+) + 3-hydroxy-eicosatrienoyl-CoA in the intracellular. MNXR62733_i (EC 1.1.1.100), encoded by MetaCyc_GJAM_86_MONOMER or MetaCyc_GJAM_723_MONOMER.
- H(+) + a cis-delta17-3-oxo-C36:1-[acp] + NADPH ⇌ a cis-delta17-3-hydroxyC36:1-[acp] + NADP(+) in the intracellular. MNXR64086_i (EC 1.1.1.100), encoded by MetaCyc_GJAM_86_MONOMER or MetaCyc_GJAM_723_MONOMER.
- H(+) + NADPH + a 3-oxo-hexanoyl-[acp] ⇌ an (R)-3-hydroxyhexanoyl-[acp] + NADP(+) in the intracellular. MNXR23864_i (EC 1.1.1.100), encoded by MetaCyc_GJAM_86_MONOMER or MetaCyc_GJAM_723_MONOMER.
- H2O + a trans hex-2-enoyl-[acp] ⇌ an (R)-3-hydroxyhexanoyl-[acp] in the intracellular. MNXR23865_i (EC 4.2.1.59), no gene assigned.
- H(+) + a 3-oxo-cis-Δ9-hexadecenoyl-[acp] + NADPH ⇌ a 3R-hydroxy cis Δ9-hexadecenoyl-[acp] + NADP(+) in the intracellular. MNXR20969_i (EC 1.1.1.100), encoded by MetaCyc_GJAM_86_MONOMER or MetaCyc_GJAM_723_MONOMER.
- a 3R-hydroxy cis Δ9-hexadecenoyl-[acp] ⇌ a trans-Δ3-cis-Δ9-hexadecenoyl-[acp] + H2O in the intracellular. MNXR20970_i (EC 4.2.1.59), no gene assigned.
- H(+) + a trans-Δ3-cis-Δ9-hexadecenoyl-[acp] + NADPH ⇌ NADP(+) + a palmitoleoyl-[acp] in the intracellular. MNXR20971_i (EC 1.3.1.10), no gene assigned.
- a 3-oxo-cis-vaccenoyl-[acp] + CO(2) + holo-[acyl-carrier protein] ⇌ a palmitoleoyl-[acp] + a malonyl-[acp] in the intracellular. MNXR36778_i (EC 2.3.1.179), no gene assigned.
- H2O + a palmitoleoyl-[acp] ⇌ H(+) + holo-[acyl-carrier protein] + palmitoleate in the intracellular. MNXR37888_i (EC 3.1.2.14), encoded by MetaCyc_GJAM_71_MONOMER.
- CO(2) + a 3-oxo-dodecanoyl-[acp] + holo-[acyl-carrier protein] ⇌ a decanoyl-[acp] + a malonyl-[acp] in the intracellular. MNXR37883_i (EC 2.3.1.41), encoded by MetaCyc_GJAM_83_MONOMER or MetaCyc_GJAM_87_MONOMER or MetaCyc_GJAM_784_MONOMER.
- H(+) + a decanoyl-[acp] + malonyl-CoA ⇌ CoA + CO(2) + a 3-oxo-dodecanoyl-[acp] in the intracellular. MNXR63795_i (EC 2.3.1.41), encoded by MetaCyc_GJAM_83_MONOMER or MetaCyc_GJAM_87_MONOMER or MetaCyc_GJAM_784_MONOMER.
- H(+) + NADPH + a 3-oxo-dodecanoyl-[acp] ⇌ a (R)-3-hydroxydodecanoyl-[acp] + NADP(+) in the intracellular. MNXR23874_i (EC 1.1.1.100), no gene assigned.
- H2O + a trans dodec-2-enoyl-[acp] ⇌ a (R)-3-hydroxydodecanoyl-[acp] in the intracellular. MNXR23875_i (EC 4.2.1.59), no gene assigned.
- H(+) + NADPH + a 3-oxo-docosapentaenoyl [acp] ⇌ NADP(+) + 3R-hydroxy-docosapentaenoyl [acp] in the intracellular. MNXR62742_i (EC 1.1.1.100), encoded by MetaCyc_GJAM_86_MONOMER or MetaCyc_GJAM_723_MONOMER.
- H(+) + a cis,cis-delta7,25-3-oxo-C44:2-[acp] + NADPH ⇌ a cis,cis-delta7,25-3-hydroxyC44:2-[acp] + NADP(+) in the intracellular. MNXR64056_i (EC 1.1.1.100), encoded by MetaCyc_GJAM_86_MONOMER or MetaCyc_GJAM_723_MONOMER.
- H(+) + a cis-delta5-3-oxo-C24:1-[acp] + NADPH ⇌ a cis-delta5-3-hydroxyC24:1-[acp] + NADP(+) in the intracellular. MNXR64080_i (EC 1.1.1.100), encoded by MetaCyc_GJAM_86_MONOMER or MetaCyc_GJAM_723_MONOMER.
- H(+) + a cis,cis-delta15,33-3-oxo-C52:2-[acp] + NADPH ⇌ a cis,cis-delta15,33-3-hydroxy C52:2-[acp] + NADP(+) in the intracellular. MNXR64017_i (EC 1.1.1.100), encoded by MetaCyc_GJAM_86_MONOMER or MetaCyc_GJAM_723_MONOMER.
- H(+) + a cis,cis-delta5,23-3-oxo-C42:2-[acp] + NADPH ⇌ a cis,cis-delta5,23-3-hydroxyC42:2-[acp] + NADP(+) in the intracellular. MNXR64024_i (EC 1.1.1.100), encoded by MetaCyc_GJAM_86_MONOMER or MetaCyc_GJAM_723_MONOMER.
- NADPH + a 3-oxo-behenoyl-[acp] ⇌ NADP(+) + a (R)-3-hydroxybehenoyl-[acp] in the intracellular. MNXR24442_i (EC 1.1.1.100), encoded by MetaCyc_GJAM_86_MONOMER or MetaCyc_GJAM_723_MONOMER.
- H(+) + NADPH + a 3-oxoacyl-[acp] ⇌ NADP(+) + a (3R)-3-hydroxyacyl-[acyl-carrier protein] in the intracellular. MNXR19616_i (EC 1.1.1.100), encoded by MetaCyc_GJAM_86_MONOMER or MetaCyc_GJAM_723_MONOMER.
- H2O + a trans-2-enoyl-[acyl-carrier protein] ⇌ a (3R)-3-hydroxyacyl-[acyl-carrier protein] in the intracellular. MNXR19611_i (EC 4.2.1.59), no gene assigned.
- H(+) + a 3-oxo-pimelyl-[acp] methyl ester + NADPH ⇌ a 3R-hydroxypimelyl-[acp] methyl ester + NADP(+) in the intracellular. MNXR21510_i (EC 1.1.1.100), no gene assigned.
- H(+) + a cis,cis-delta7,19-3-oxo-C38:2-[acp] + NADPH ⇌ a cis,cis-delta7,19-3-hydroxyC38:2-[acp] + NADP(+) in the intracellular. MNXR64040_i (EC 1.1.1.100), encoded by MetaCyc_GJAM_86_MONOMER or MetaCyc_GJAM_723_MONOMER.
- H(+) + a cis,cis-delta21,39-3-oxo-C58:2-[acp] + NADPH ⇌ a cis,cis-delta21,39-3-hydroxyC58:2-[acp] + NADP(+) in the intracellular. MNXR64074_i (EC 1.1.1.100), encoded by MetaCyc_GJAM_86_MONOMER or MetaCyc_GJAM_723_MONOMER.
- H(+) + a cis,cis-delta11,29-3-oxo-C48:2-[acp] + NADPH ⇌ a cis,cis-delta11,29-3-hydroxy C48:2-[acp] + NADP(+) in the intracellular. MNXR64085_i (EC 1.1.1.100), encoded by MetaCyc_GJAM_86_MONOMER or MetaCyc_GJAM_723_MONOMER.
- H(+) + a cis,cis-delta19,31-3-oxo-C50:2-[acp] + NADPH ⇌ a cis,cis-delta19,31-3-hydroxyC50:2-[acp] + NADP(+) in the intracellular. MNXR64091_i (EC 1.1.1.100), encoded by MetaCyc_GJAM_86_MONOMER or MetaCyc_GJAM_723_MONOMER.
- H(+) + a 3-oxo-cis-Δ7-tetradecenoyl-[acp] + NADPH ⇌ a 3R-hydroxy cis Δ7-tetradecenoyl-[acp] + NADP(+) in the intracellular. MNXR20965_i (EC 1.1.1.100), encoded by MetaCyc_GJAM_86_MONOMER or MetaCyc_GJAM_723_MONOMER.
- a 3R-hydroxy cis Δ7-tetradecenoyl-[acp] ⇌ a trans-Δ3-cis-Δ7-tetradecenoyl-[acp] + H2O in the intracellular. MNXR20966_i (EC 4.2.1.59), no gene assigned.
- H(+) + a trans-Δ3-cis-Δ7-tetradecenoyl-[acp] + NADPH ⇌ a cis-Δ7-tetradecenoyl-[acp] + NADP(+) in the intracellular. MNXR20967_i (EC 1.3.1.10), no gene assigned.
- a 3-oxo-cis-Δ9-hexadecenoyl-[acp] + CO(2) + holo-[acyl-carrier protein] ⇌ a cis-Δ7-tetradecenoyl-[acp] + a malonyl-[acp] in the intracellular. MNXR37316_i (EC 2.3.1.41), encoded by MetaCyc_GJAM_83_MONOMER or MetaCyc_GJAM_87_MONOMER or MetaCyc_GJAM_784_MONOMER.
- a cis-delta19-C38:1-[acp] + a malonyl-[acp] ⇌ a cis-delta21-3-oxo-C40:1-[acp] + CO(2) + holo-[acyl-carrier protein] in the intracellular. MNXR64018_i (EC 2.3.1.41), encoded by MetaCyc_GJAM_83_MONOMER or MetaCyc_GJAM_87_MONOMER or MetaCyc_GJAM_784_MONOMER.
- H(+) + a cis-delta21-3-oxo-C40:1-[acp] + NADPH ⇌ a cis-delta21-3-hydroxyC40:1-[acp] + NADP(+) in the intracellular. MNXR64043_i (EC 1.1.1.100), no gene assigned.
- H(+) + a 3-oxo-cis-vaccenoyl-[acp] + NADPH ⇌ a (R)-3-hydroxy-cis-vaccenoyl-[acp] + NADP(+) in the intracellular. MNXR23892_i (EC 1.1.1.100), no gene assigned.
- a (R)-3-hydroxy-cis-vaccenoyl-[acp] ⇌ a cis-vaccen-2-enoyl-[acp] + H2O in the intracellular. MNXR23893_i (EC 4.2.1.59), no gene assigned.
- H(+) + a cis-vaccen-2-enoyl-[acp] + NADPH ⇌ a cis-vaccenoyl-[acp] + NADP(+) in the intracellular. MNXR23894_i, no gene assigned.
- H(+) + cis-vaccenate + holo-[acyl-carrier protein] ⇌ a cis-vaccenoyl-[acp] + H2O in the intracellular. MNXR37890_i (EC 3.1.2.14), encoded by MetaCyc_GJAM_71_MONOMER.
- H(+) + a cis,cis-delta13,25-3-oxo-C44:2-[acp] + NADPH ⇌ a cis,cis-delta13,25-3-hydroxyC44:2-[acp] + NADP(+) in the intracellular. MNXR64031_i (EC 1.1.1.100), encoded by MetaCyc_GJAM_86_MONOMER or MetaCyc_GJAM_723_MONOMER.
- H(+) + a cis-delta19-3-oxo-C38:1-[acp] + NADPH ⇌ a cis-delta19-3-hydroxyC38:1-[acp] + NADP(+) in the intracellular. MNXR64012_i (EC 1.1.1.100), no gene assigned.
- H(+) + NADPH + a 3-oxo-palmitoyl-[acp] ⇌ an (R)-3-hydroxypalmitoyl-[acp] + NADP(+) in the intracellular. MNXR23882_i (EC 1.1.1.100), no gene assigned.
- H2O + a trans hexadecenoyl-[acp] ⇌ an (R)-3-hydroxypalmitoyl-[acp] in the intracellular. MNXR20008_i (EC 4.2.1.59), no gene assigned.
- H(+) + a cis-delta11-3-oxo-C30:1-[acp] + NADPH ⇌ a cis-delta11-3-hydroxyC30:1-[acp] + NADP(+) in the intracellular. MNXR64021_i (EC 1.1.1.100), no gene assigned.
- H(+) + a cis-delta9-3-oxo-C28:1-[acp] + NADPH ⇌ a cis-delta9-3-hydroxyC28:1-[acp] + NADP(+) in the intracellular. MNXR64035_i (EC 1.1.1.100), no gene assigned.
- H(+) + a cis,cis-delta17,29-3-oxo-C48:2-[acp] + NADPH ⇌ a cis,cis-delta17,29-3-hydroxyC48:2-[acp] + NADP(+) in the intracellular. MNXR64079_i (EC 1.1.1.100), encoded by MetaCyc_GJAM_86_MONOMER or MetaCyc_GJAM_723_MONOMER.
- H(+) + a 3-oxo-glutaryl-[acp] methyl ester + NADPH ⇌ a 3R-hydroxyglutaryl-[acp] methyl ester + NADP(+) in the intracellular. MNXR21506_i (EC 1.1.1.100), no gene assigned.
- H(+) + a 3-oxo-petroslinoyl-[acp] + NADPH ⇌ a (R)-3-hydroxypetroselinoyl-[acp] + NADP(+) in the intracellular. MNXR23888_i (EC 1.1.1.100), no gene assigned.
- H(+) + aldehyde + NADPH ⇌ NADP(+) + a primary alcohol in the intracellular. primary_alcohol:NADP+ oxidoreductase (EC 1.1.1.2, 1.1.1.71), encoded by MetaCyc_GJAM_1256_MONOMER or MetaCyc_GJAM_1725_MONOMER.
- [protein]-disulfide + H2O + a primary alcohol ⇌ alkyl hydroperoxide + 2 peptidyl-cysteine in the intracellular. MNXR61450_i (EC 1.11.1.15), encoded by MetaCyc_GJAM_814_MONOMER.
- thioredoxin + alkyl hydroperoxide ⇌ thioredoxin disulfide + H2O + a primary alcohol in the intracellular. MNXR63926_i (EC 1.11.1.15), encoded by MetaCyc_GJAM_722_MONOMER or MetaCyc_GJAM_814_MONOMER.
- H2O + glycerol 1-phosphodiester ⇌ H(+) + sn-glycerol 3-phosphate(2-) + a primary alcohol in the intracellular. Glycerophosphodiester glycerophosphohydrolase (EC 3.1.4.46), encoded by MetaCyc_GJAM_381_MONOMER.
- a primary alcohol + 2 an oxidized cytochrome c550 ⇌ aldehyde + 2 a reduced cytochrome c550 in the intracellular. MNXR37387_i (EC 1.1.2.8), encoded by MetaCyc_GJAM_1256_MONOMER or MetaCyc_GJAM_1725_MONOMER.
- a primary alcohol + an oxidized azurin ⇌ aldehyde + a reduced azurin in the intracellular. alcohol:azurin oxidoreductase (EC 1.1.9.1), encoded by MetaCyc_GJAM_1256_MONOMER or MetaCyc_GJAM_1725_MONOMER.
- 2 an oxidized cytochrome cL + a primary alcohol ⇌ 2 a reduced cytochrome cL + aldehyde in the intracellular. MNXR37386_i (EC 1.1.2.7), encoded by MetaCyc_GJAM_1256_MONOMER or MetaCyc_GJAM_1725_MONOMER.
- H(+) + a 2-oxocarboxylate ⇌ CO(2) + aldehyde in the intracellular. 2-oxo-acid carboxy-lyase (aldehyde-forming) (EC 4.1.1.1), encoded by MetaCyc_GJAM_663_MONOMER.
- H(+) + a dodecanoyl-[acp] + malonyl-CoA ⇌ CoA + CO(2) + a 3-oxo-myristoyl-[acp] in the intracellular. MNXR63796_i (EC 2.3.1.41), encoded by MetaCyc_GJAM_83_MONOMER or MetaCyc_GJAM_87_MONOMER or MetaCyc_GJAM_784_MONOMER.
- H(+) + NADPH + a 3-oxo-myristoyl-[acp] ⇌ NADP(+) + an (3R)-3-hydroxymyristoyl-[acp] in the intracellular. MNXR23878_i (EC 1.1.1.100), no gene assigned.
- H2O + a trans tetradec-2-enoyl-[acp] ⇌ an (3R)-3-hydroxymyristoyl-[acp] in the intracellular. MNXR23879_i (EC 4.2.1.59), encoded by MetaCyc_GJAM_89_MONOMER.
- H(+) + a cis-delta13-3-oxo-C32:1-[acp] + NADPH ⇌ a cis-delta13-3-hydroxyC32:1-[acp] + NADP(+) in the intracellular. MNXR64039_i (EC 1.1.1.100), no gene assigned.
- H(+) + a cis-delta15-3-oxo-C34:1-[acp] + NADPH ⇌ a cis-delta15-3-hydroxyC34:1-[acp] + NADP(+) in the intracellular. MNXR64051_i (EC 1.1.1.100), no gene assigned.
- 3 H(+) + NADP(+) + divinyl protochlorophyllide a ⇌ NADPH + 131-oxo-magnesium-protoporphyrin IX 13-monomethyl ester in the intracellular. MNXR37828_i (EC 1.14.13.-), no gene assigned.
- 3 H(+) + NADP(+) + 131-oxo-magnesium-protoporphyrin IX 13-monomethyl ester ⇌ NADPH + 131-hydroxy-magnesium-protoporphyrin IX 13-monomethyl ester in the intracellular. MNXR37827_i (EC 1.14.13.-), no gene assigned.
- H2O + NADPH + magnesium-protoporphyrin IX 13-monomethyl ester ⇌ 3 H(+) + NADP(+) + 131-hydroxy-magnesium-protoporphyrin IX 13-monomethyl ester in the intracellular. MNXR52397_i (EC 1.14.13.-), no gene assigned.
- H(+) + a cis,cis-delta19,37-3-oxo-C56:2-[acp] + NADPH ⇌ a cis,cis-delta19,37-3-hydroxy-C56:2-[acp] + NADP(+) in the intracellular. MNXR64059_i (EC 1.1.1.100), encoded by MetaCyc_GJAM_86_MONOMER or MetaCyc_GJAM_723_MONOMER.
- H(+) + a cis,cis-delta15,27-3-oxo-C46:2-[acp] + NADPH ⇌ a cis,cis-delta15,27-3-hydroxyC46:2-[acp] + NADP(+) in the intracellular. MNXR64065_i (EC 1.1.1.100), encoded by MetaCyc_GJAM_86_MONOMER or MetaCyc_GJAM_723_MONOMER.
- H(+) + a cis,cis-delta9,27-3-oxo-C46:2-[acp] + NADPH ⇌ a cis,cis-delta9,27-3-hydroxyC46:2-[acp] + NADP(+) in the intracellular. MNXR64073_i (EC 1.1.1.100), encoded by MetaCyc_GJAM_86_MONOMER or MetaCyc_GJAM_723_MONOMER.
- H(+) + a cis-delta7-3-oxo-C26:1-[acp] + NADPH ⇌ a cis-delta7-3-hydroxyC26:1-[acp] + NADP(+) in the intracellular. MNXR64052_i (EC 1.1.1.100), no gene assigned.
- H(+) + a 3-oxo-cis-Δ5-dodecenoyl-[acp] + NADPH ⇌ a 3R-hydroxy cis Δ5-dodecenoyl-[acp] + NADP(+) in the intracellular. MNXR24130_i (EC 1.1.1.100), encoded by MetaCyc_GJAM_86_MONOMER or MetaCyc_GJAM_723_MONOMER.
- a trans-Δ3-cis-Δ5-dodecenoyl-[acp] + H2O ⇌ a 3R-hydroxy cis Δ5-dodecenoyl-[acp] in the intracellular. MNXR24131_i (EC 4.2.1.59), no gene assigned.
- H(+) + a cis,cis-delta13,31-3-oxo-C50:2-[acp] + NADPH ⇌ a cis,cis-delta13,31-3-hydroxy C50:2-[acp] + NADP(+) in the intracellular. MNXR64011_i (EC 1.1.1.100), encoded by MetaCyc_GJAM_86_MONOMER or MetaCyc_GJAM_723_MONOMER.
- H(+) + NADPH + a 3-oxo-octanoyl-[acp] ⇌ a (R)-3-hydroxyoctanoyl-[acp] + NADP(+) in the intracellular. MNXR23868_i (EC 1.1.1.100), no gene assigned.
- H2O + a trans oct-2-enoyl-[acp] ⇌ a (R)-3-hydroxyoctanoyl-[acp] in the intracellular. MNXR20007_i (EC 4.2.1.59), no gene assigned.
- H(+) + a cis,cis-delta9,21-3-oxo-C40:2-[acp] + NADPH ⇌ a cis,cis-delta9,21-3-hydroxyC40:2-[acp] + NADP(+) in the intracellular. MNXR64037_i (EC 1.1.1.100), encoded by MetaCyc_GJAM_86_MONOMER or MetaCyc_GJAM_723_MONOMER.
- H(+) + a cis,cis-delta17,35-3-oxo-C54:2-[acp] + NADPH ⇌ a cis,cis-delta17,35-3-hydroxyC54:2-[acp] + NADP(+) in the intracellular. MNXR64025_i (EC 1.1.1.100), encoded by MetaCyc_GJAM_86_MONOMER or MetaCyc_GJAM_723_MONOMER.
- H(+) + a cis,cis-delta5,17-3-oxo-C36:2-[acp] + NADPH ⇌ a cis,cis-delta5,17-3-hydroxyC36:2[acp] + NADP(+) in the intracellular. MNXR64058_i (EC 1.1.1.100), encoded by MetaCyc_GJAM_86_MONOMER or MetaCyc_GJAM_723_MONOMER.
- H(+) + a cis,cis-delta11,23-3-oxo-C42:2-[acp] + NADPH ⇌ a cis,cis-delta11,23-3-hydroxyC42:2-[acp] + NADP(+) in the intracellular. MNXR64075_i (EC 1.1.1.100), encoded by MetaCyc_GJAM_86_MONOMER or MetaCyc_GJAM_723_MONOMER.
- H(+) + NADPH + precorrin-6A ⇌ NADP(+) + precorrin-6B in the intracellular. MNXR32099_i (EC 1.3.1.54), encoded by MetaCyc_GJAM_668_MONOMER.
- H(+) + a trans-2-enoyl-[acyl-carrier protein] + NADPH ⇌ NADP(+) + a 2,3,4-saturated fatty acyl-[acp] in the intracellular. MNXR20331_i (EC 1.3.1.10), no gene assigned.
- CO(2) + a 3-oxoacyl-[acp] + holo-[acyl-carrier protein] ⇌ a 2,3,4-saturated fatty acyl-[acp] + a malonyl-[acp] in the intracellular. MNXR36837_i (EC 2.3.1.41), encoded by MetaCyc_GJAM_83_MONOMER or MetaCyc_GJAM_87_MONOMER or MetaCyc_GJAM_784_MONOMER.
- H(+) + NADH(2-) + a trans-2-enoyl-[acyl-carrier protein] ⇌ a 2,3,4-saturated fatty acyl-[acp] + NAD(+) in the intracellular. MNXR20330_i (EC 1.3.1.9), encoded by MetaCyc_GJAM_84_MONOMER.
- a 1,2-diacylglycerol-3-phosphate + holo-[acyl-carrier protein] ⇌ 1-acyl-sn-glycerol 3-phosphate + a 2,3,4-saturated fatty acyl-[acp] in the intracellular. MNXR63931_i (EC 2.3.1.51), encoded by MetaCyc_GJAM_311_MONOMER or MetaCyc_GJAM_497_MONOMER.
- sn-glycerol 3-phosphate(2-) + acyl-[acyl-carrier protein] ⇌ 1-acyl-sn-glycerol 3-phosphate + holo-[acyl-carrier protein] in the intracellular. acyl-ACP:sn-glycerol-3-phosphate 1-O-acyltransferase (EC 2.3.1.15), encoded by MetaCyc_GJAM_1139_MONOMER.
- a 1,2-diacylglycerol-3-phosphate + holo-[acyl-carrier protein] ⇌ 1-acyl-sn-glycerol 3-phosphate + acyl-[acyl-carrier protein] in the intracellular. acyl-ACP:1-acyl-sn-glycerol-3-phosphate 2-O-acyltransferase (EC 2.3.1.51), encoded by MetaCyc_GJAM_311_MONOMER or MetaCyc_GJAM_497_MONOMER.
- CO(2) + a 3-oxoacyl-[acp] + holo-[acyl-carrier protein] ⇌ a malonyl-[acp] + acyl-[acyl-carrier protein] in the intracellular. MNXR61508_i (EC 2.3.1.41), encoded by MetaCyc_GJAM_83_MONOMER or MetaCyc_GJAM_87_MONOMER or MetaCyc_GJAM_784_MONOMER.
- CO(2) + a 3-oxo-hexanoyl-[acp] + holo-[acyl-carrier protein] ⇌ a butyryl-[acp] + a malonyl-[acp] in the intracellular. MNXR37880_i (EC 2.3.1.41), encoded by MetaCyc_GJAM_83_MONOMER or MetaCyc_GJAM_87_MONOMER or MetaCyc_GJAM_784_MONOMER.
- H(+) + a butyryl-[acp] + malonyl-CoA ⇌ CoA + CO(2) + a 3-oxo-hexanoyl-[acp] in the intracellular. MNXR63792_i (EC 2.3.1.41), encoded by MetaCyc_GJAM_83_MONOMER or MetaCyc_GJAM_87_MONOMER or MetaCyc_GJAM_784_MONOMER.
- a cis-delta7-C26:1-[acp] + a malonyl-[acp] ⇌ a cis-delta9-3-oxo-C28:1-[acp] + CO(2) + holo-[acyl-carrier protein] in the intracellular. MNXR64033_i (EC 2.3.1.41), encoded by MetaCyc_GJAM_83_MONOMER or MetaCyc_GJAM_87_MONOMER or MetaCyc_GJAM_784_MONOMER.
- a 3-oxo-pimelyl-[acp] methyl ester + CO(2) + holo-[acyl-carrier protein] ⇌ a glutaryl-[acp] methyl ester + a malonyl-[acp] in the intracellular. MNXR37413_i (EC 2.3.1.41), encoded by MetaCyc_GJAM_83_MONOMER or MetaCyc_GJAM_87_MONOMER or MetaCyc_GJAM_784_MONOMER.
- a cis-delta15-C34:1-[acp] + a malonyl-[acp] ⇌ a cis-delta17-3-oxo-C36:1-[acp] + CO(2) + holo-[acyl-carrier protein] in the intracellular. MNXR64084_i (EC 2.3.1.41), encoded by MetaCyc_GJAM_83_MONOMER or MetaCyc_GJAM_87_MONOMER or MetaCyc_GJAM_784_MONOMER.
- a 3-oxo-cis-Δ7-tetradecenoyl-[acp] + CO(2) + holo-[acyl-carrier protein] ⇌ a cis-Δ5-dodecenoyl-[acp] + a malonyl-[acp] in the intracellular. MNXR37315_i (EC 2.3.1.41), encoded by MetaCyc_GJAM_83_MONOMER or MetaCyc_GJAM_87_MONOMER or MetaCyc_GJAM_784_MONOMER.
- H(+) + a trans-Δ3-cis-Δ5-dodecenoyl-[acp] + NADPH ⇌ a cis-Δ5-dodecenoyl-[acp] + NADP(+) in the intracellular. MNXR24132_i (EC 1.3.1.10), no gene assigned.
- H(+) + cobalt-precorrin-6A + NADPH ⇌ cobalt-precorrin-6B + NADP(+) in the intracellular. MNXR1262_i, encoded by MetaCyc_GJAM_668_MONOMER.
- H(+) + S-adenosyl-L-homocysteine + cobalt-precorrin-7 ⇌ S-adenosyl-L-methionine + cobalt-precorrin-6B in the intracellular. MNXR17541_i (EC 2.1.1.-), encoded by MetaCyc_GJAM_663_MONOMER.
- S-adenosyl-L-homocysteine + a methylated ribosomal protein L11 ⇌ S-adenosyl-L-methionine + a non-methylated ribosomal protein L11 in the intracellular. MNXR24277_i, encoded by MetaCyc_GJAM_1862_MONOMER.
- H(+) + S-adenosyl-L-homocysteine + tRNA containing 5-methylaminomethyl-2-thiouridylate ⇌ S-adenosyl-L-methionine + a tRNA containing 5-aminomethyl-2-thiouridine in the intracellular. S-adenosyl-L-methionine:tRNA 5-methylaminomethyl-2-thiouridine methyltransferase (EC 2.1.1.61), encoded by MetaCyc_GJAM_963_MONOMER or MetaCyc_GJAM_1345_MONOMER.
- 5'-deoxy-5'-fluoroadenosine + L-methionine zwitterion ⇌ S-adenosyl-L-methionine + fluoride in the intracellular. S-adenosyl-L-methionine:fluoride adenosyltransferase (EC 2.5.1.63), no gene assigned.
- S-adenosyl-L-homocysteine + N7-methylguanine46 in tRNA ⇌ guanine46 in tRNA + S-adenosyl-L-methionine in the intracellular. MNXR24845_i (EC 2.1.1.33), encoded by MetaCyc_GJAM_719_MONOMER.
- H(+) + S-adenosyl-L-methionine + cobalt-precorrin-3 ⇌ S-adenosyl-L-homocysteine + cobalt-precorrin-4 in the intracellular. MNXR37816_i (EC 2.1.1.131), encoded by MetaCyc_GJAM_667_MONOMER.
- S-adenosyl-L-homocysteine + cobalt-precorrin-5A ⇌ S-adenosyl-L-methionine + cobalt-precorrin-4 in the intracellular. MNXR37817_i (EC 2.1.1.133), encoded by MetaCyc_GJAM_665_MONOMER.
- H(+) + DNA-6-Methyl-Amino-Purines + S-adenosyl-L-homocysteine ⇌ DNA-Adenines + S-adenosyl-L-methionine in the intracellular. R02961 (EC 2.1.1.72), encoded by MetaCyc_GJAM_343_MONOMER or MetaCyc_GJAM_2064_MONOMER.
- H(+) + S-adenosyl-L-homocysteine + N1-methylguanine9 in tRNA ⇌ guanine9 in tRNA + S-adenosyl-L-methionine in the intracellular. MNXR57541_i (EC 2.1.1.221), encoded by MetaCyc_GJAM_1147_MONOMER.
- H(+) + S-adenosyl-L-homocysteine + N1-methylguanine37 in tRNA ⇌ guanine37 in tRNA + S-adenosyl-L-methionine in the intracellular. MNXR57540_i (EC 2.1.1.228), encoded by MetaCyc_GJAM_1147_MONOMER.
- H(+) + 5-methylcytosine967 in 16S rRNA + S-adenosyl-L-homocysteine ⇌ cytosine967 in 16S rRNA + S-adenosyl-L-methionine in the intracellular. MNXR57390_i (EC 2.1.1.176), encoded by MetaCyc_GJAM_1120_MONOMER.
- S-adenosyl-L-homocysteine + a methylated methyl acceptor ⇌ S-adenosyl-L-methionine + a demethylated methyl acceptor in the intracellular. MNXR49698_i (EC 2.1.1.-), no gene assigned.
- 2 H(+) + precorrin-4(8-) + S-adenosyl-L-homocysteine ⇌ S-adenosyl-L-methionine + precorrin-3B in the intracellular. MNXR36765_i (EC 2.1.1.131), encoded by MetaCyc_GJAM_665_MONOMER or MetaCyc_GJAM_667_MONOMER.
- H2O + NAD(+) + precorrin-3B ⇌ H(+) + NADH(2-) + precorrin-3A(7-) + dioxygen in the intracellular. MNXR37261_i (EC 1.14.13.83), no gene assigned.
- H(+) + NADH(2-) + a crotonyl-[acp] ⇌ a butyryl-[acp] + NAD(+) in the intracellular. MNXR23948_i (EC 1.3.1.9), encoded by MetaCyc_GJAM_84_MONOMER.
- H(+) + NADH(2-) + a trans-Δ2-decenoyl-[acp] ⇌ a decanoyl-[acp] + NAD(+) in the intracellular. MNXR23951_i (EC 1.3.1.9), encoded by MetaCyc_GJAM_84_MONOMER.
- H(+) + NADH(2-) + a trans hexadecenoyl-[acp] ⇌ a palmitoyl-[acp] + NAD(+) in the intracellular. MNXR23954_i (EC 1.3.1.9), encoded by MetaCyc_GJAM_84_MONOMER.
- 1-palmitoyl-sn-glycerol 3-phosphate + a palmitoyl-[acp] ⇌ dipalmitoyl phosphatidate + holo-[acyl-carrier protein] in the intracellular. MNXR38007_i (EC 2.3.1.51), encoded by MetaCyc_GJAM_311_MONOMER or MetaCyc_GJAM_497_MONOMER.
- a cis-delta17-C36:1-[acp] + a malonyl-[acp] ⇌ a cis-delta19-3-oxo-C38:1-[acp] + CO(2) + holo-[acyl-carrier protein] in the intracellular. MNXR64009_i (EC 2.3.1.41), encoded by MetaCyc_GJAM_83_MONOMER or MetaCyc_GJAM_87_MONOMER or MetaCyc_GJAM_784_MONOMER.
- a cis-delta11-3-oxo-C30:1-[acp] + CO(2) + holo-[acyl-carrier protein] ⇌ a cis-delta9-C28:1-[acp] + a malonyl-[acp] in the intracellular. MNXR64020_i (EC 2.3.1.41), encoded by MetaCyc_GJAM_83_MONOMER or MetaCyc_GJAM_87_MONOMER or MetaCyc_GJAM_784_MONOMER.
- a cis-delta5-C24:1-[acp] + a malonyl-[acp] ⇌ a cis-delta7-3-oxo-C26:1-[acp] + CO(2) + holo-[acyl-carrier protein] in the intracellular. MNXR64045_i (EC 2.3.1.41), encoded by MetaCyc_GJAM_83_MONOMER or MetaCyc_GJAM_87_MONOMER or MetaCyc_GJAM_784_MONOMER.
- CO(2) + a 3-oxo-palmitoyl-[acp] + holo-[acyl-carrier protein] ⇌ a myristoyl-[acp] + a malonyl-[acp] in the intracellular. MNXR37885_i (EC 2.3.1.41), no gene assigned.
- H(+) + a myristoyl-[acp] + malonyl-CoA ⇌ CoA + CO(2) + a 3-oxo-palmitoyl-[acp] in the intracellular. MNXR63797_i (EC 2.3.1.41), encoded by MetaCyc_GJAM_83_MONOMER or MetaCyc_GJAM_87_MONOMER or MetaCyc_GJAM_784_MONOMER.
- a cis-delta11-C30:1-[acp] + a malonyl-[acp] ⇌ a cis-delta13-3-oxo-C32:1-[acp] + CO(2) + holo-[acyl-carrier protein] in the intracellular. MNXR64034_i (EC 2.3.1.41), encoded by MetaCyc_GJAM_83_MONOMER or MetaCyc_GJAM_87_MONOMER or MetaCyc_GJAM_784_MONOMER.
- a cis-delta13-C32:1-[acp] + a malonyl-[acp] ⇌ a cis-delta15-3-oxo-C34:1-[acp] + CO(2) + holo-[acyl-carrier protein] in the intracellular. MNXR64047_i (EC 2.3.1.41), encoded by MetaCyc_GJAM_83_MONOMER or MetaCyc_GJAM_87_MONOMER or MetaCyc_GJAM_784_MONOMER.
- a cis-docos-3-enoyl-[acp] + a malonyl-[acp] ⇌ a cis-delta5-3-oxo-C24:1-[acp] + CO(2) + holo-[acyl-carrier protein] in the intracellular. MNXR64038_i (EC 2.3.1.41), encoded by MetaCyc_GJAM_83_MONOMER or MetaCyc_GJAM_87_MONOMER or MetaCyc_GJAM_784_MONOMER.
- CO(2) + an acetoacetyl-[acp] + holo-[acyl-carrier protein] ⇌ acetyl-[acyl-carrier protein] + a malonyl-[acp] in the intracellular. MNXR47463_i (EC 2.3.1.41), no gene assigned.
- a 3-oxo-petroslinoyl-[acp] + CO(2) + holo-[acyl-carrier protein] ⇌ a Δ4-hexadecenoyl-[acp] + a malonyl-[acp] in the intracellular. MNXR37790_i, no gene assigned.
- a cis-Δ3-decenoyl-[acp] + a malonyl-[acp] ⇌ a 3-oxo-cis-Δ5-dodecenoyl-[acp] + CO(2) + holo-[acyl-carrier protein] in the intracellular. MNXR37931_i, no gene assigned.
- H(+) + holo-[acyl-carrier protein] + malonyl-CoA ⇌ CoA + a malonyl-[acp] in the intracellular. MNXR62017_i (EC 2.3.1.39), encoded by MetaCyc_GJAM_85_MONOMER.
- a 3-oxo-glutaryl-[acp] methyl ester + CoA + CO(2) ⇌ a malonyl-[acp] + malonyl-CoA methyl ester in the intracellular. MNXR62388_i (EC 2.3.1.180), no gene assigned.
- H2O + a docosapentaenoyl [acp] ⇌ all-cis-7,10,13,16,19-docosapentaenoate + holo-[acyl-carrier protein] in the intracellular. MNXR62745_i (EC 3.1.2.14), encoded by MetaCyc_GJAM_71_MONOMER.
- H2O + an oleoyl-[acp] ⇌ oleate + holo-[acyl-carrier protein] in the intracellular. MNXR36854_i (EC 3.1.2.14), encoded by MetaCyc_GJAM_71_MONOMER.
- H2O + a palmitoyl-[acp] ⇌ H(+) + palmitate + holo-[acyl-carrier protein] in the intracellular. MNXR37887_i (EC 3.1.2.14), encoded by MetaCyc_GJAM_71_MONOMER.
- H2O + a myristoyl-[acp] ⇌ myristate + holo-[acyl-carrier protein] in the intracellular. MNXR37325_i (EC 3.1.2.14), encoded by MetaCyc_GJAM_71_MONOMER.
- H2O + acyl-[acyl-carrier protein] ⇌ fatty acid anion + holo-[acyl-carrier protein] in the intracellular. MNXR63417_i (EC 3.1.2.14), encoded by MetaCyc_GJAM_71_MONOMER.
- H2O + 1,2-diacyl-sn-glycerol ⇌ H(+) + 2-acylglycerol + fatty acid anion in the intracellular. 1,2-Diacyl-sn-glycerol acylhydrolase (EC 3.1.1.-, 3.1.1.3), no gene assigned.
- 2-acylglycerol ⇌ a monoacylglycerol in the intracellular. MNXR63184_i, no gene assigned.
- H2O + an N-acylated aliphatic-L-amino acid ⇌ fatty acid anion + an aliphatic L-amino acid in the intracellular. MNXR61872_i (EC 3.5.1.14), encoded by MetaCyc_GJAM_2213_MONOMER.
- H2O + fatty aldehyde + NAD(+) ⇌ H(+) + NADH(2-) + fatty acid anion in the intracellular. MNXR63220_i (EC 1.2.1.3), encoded by MetaCyc_GJAM_2330_MONOMER.
- H(+) + NADH(2-) + a trans oct-2-enoyl-[acp] ⇌ an octanoyl-[acp] + NAD(+) in the intracellular. MNXR23950_i (EC 1.3.1.9), encoded by MetaCyc_GJAM_84_MONOMER.
- H(+) + NADH(2-) + a trans tetradec-2-enoyl-[acp] ⇌ a myristoyl-[acp] + NAD(+) in the intracellular. MNXR23953_i (EC 1.3.1.9), no gene assigned.
- H(+) + NADH(2-) + a trans-octadec-2-enoyl-[acp] ⇌ a stearoyl-[acp] + NAD(+) in the intracellular. MNXR23934_i (EC 1.3.1.9), no gene assigned.
- H2O + a stearoyl-[acp] ⇌ H(+) + stearate + holo-[acyl-carrier protein] in the intracellular. MNXR63775_i (EC 3.1.2.14), encoded by MetaCyc_GJAM_71_MONOMER.
- petroselinate + holo-[acyl-carrier protein] ⇌ a petroselinoyl-[acp] + H2O in the intracellular. MNXR37889_i (EC 3.1.2.14), no gene assigned.
- H2O + a dihomo γ linolenoyl [acp] ⇌ H(+) + all-cis-icosa-8,11,14-trienoate + holo-[acyl-carrier protein] in the intracellular. MNXR62724_i (EC 3.1.2.14), encoded by MetaCyc_GJAM_71_MONOMER.
- H(+) + NADH(2-) + a trans hex-2-enoyl-[acp] ⇌ a hexanoyl-[acp] + NAD(+) in the intracellular. MNXR23949_i (EC 1.3.1.9), no gene assigned.